# Vancomycin resistance - Mannheimia varigena USDA-ARS-USMARC-1388
KEGG pathway mve01502
Organism: Mannheimia varigena USDA-ARS-USMARC-1388 (Prokaryotes > Bacteria > other Gammaproteobacteria > Mannheimia)
Derived from the reference map by orthology, which does not show that the pathway is active here.
Only part of this genome's gene assignments is listed here.
Class: Human Diseases > Drug resistance: antimicrobial

[Genes]
  X875_3600: phospho-N-acetylmuramoyl-pentapeptide-transferase [K01000; EC 2.7.8.13]
  X875_5340: alanine racemase [K01775; EC 5.1.1.1]
  X875_3550: D-alanine-D-alanine ligase [K01921; EC 6.3.2.4]
  X875_3610: UDP-N-acetylmuramoyl-tripeptide--D-alanyl-D-alanine ligase [K01929; EC 6.3.2.10]
  X875_3570: UDP-N-acetylglucosamine--N-acetylmuramyl-(pentapeptide) pyrophosphoryl-undecaprenol N-acetylglucosamine transferase [K02563; EC 2.4.1.227]
